A KEGG organism pathway
Organism: Enterobacter sp. R4-368 (Prokaryotes > Bacteria > Enterobacteria > Enterobacter)
Genes are placed on KEGG's reference pathway by orthology. The organism may not use every step.

## Reaction sequence 1 (genes listed for only part of it)
Step 1: Sulfur-carrier protein => Adenylyl-[sulfur-carrier protein]. Sulfur-carrier protein + ATP <=> Adenylyl-[sulfur-carrier protein] + Diphosphate (R07459, EC 2.7.7.73). Catalysed by sulfur carrier protein ThiS adenylyltransferase: H650_16545.
Step 2: Adenylyl-[sulfur-carrier protein] => Thiocarboxy-[sulfur-carrier protein]. [Enzyme]-S-sulfanylcysteine + Adenylyl-[sulfur-carrier protein] + Reduced acceptor <=> AMP + Thiocarboxy-[sulfur-carrier protein] + [Enzyme]-cysteine + Acceptor (R07461, EC 2.8.1.4). Catalysed by tRNA uracil 4-sulfurtransferase: H650_20605.
Step 3: New starting compound: L-Tyrosine => Iminoglycine. L-Tyrosine + S-Adenosyl-L-methionine + Reduced acceptor <=> Iminoglycine + 4-Cresol + 5'-Deoxyadenosine + L-Methionine + Acceptor (R10246, EC 4.1.99.19). Catalysed by 2-iminoacetate synthase: thiH (H650_16530).
Step 4: 1-Deoxy-D-xylulose 5-phosphate + Iminoglycine + Thiocarboxy-[sulfur-carrier protein] => 2-[(2R,5Z)-2-Carboxy-4-methylthiazol-5(2H)-ylidene]ethyl phosphate. 1-Deoxy-D-xylulose 5-phosphate + Iminoglycine + Thiocarboxy-[sulfur-carrier protein] <=> 2-[(2R,5Z)-2-Carboxy-4-methylthiazol-5(2H)-ylidene]ethyl phosphate + Sulfur-carrier protein + 2 H2O (R10247, EC 2.8.1.10). Catalysed by thiazole synthase: H650_16535.
Step 5: 2-[(2R,5Z)-2-Carboxy-4-methylthiazol-5(2H)-ylidene]ethyl phosphate => 2-(2-Carboxy-4-methylthiazol-5-yl)ethyl phosphate. Reaction R09977. No gene is listed for this step.
Step 6: New starting compound: Aminoimidazole ribotide => 4-Amino-2-methyl-5-(phosphooxymethyl)pyrimidine. Aminoimidazole ribotide + S-Adenosyl-L-methionine <=> 4-Amino-2-methyl-5-(phosphooxymethyl)pyrimidine + 5'-Deoxyadenosine + L-Methionine + Formate + CO (R03472, EC 4.1.99.17). Catalysed by phosphomethylpyrimidine synthase: H650_16555.
Step 7: 4-Amino-2-methyl-5-(phosphooxymethyl)pyrimidine => 4-Amino-5-hydroxymethyl-2-methylpyrimidine diphosphate. ATP + 4-Amino-2-methyl-5-(phosphooxymethyl)pyrimidine <=> ADP + 4-Amino-5-hydroxymethyl-2-methylpyrimidine diphosphate (R04509, EC 2.7.4.7). Catalysed by hydroxymethylpyrimidine/phosphomethylpyrimidine kinase: H650_06260.
Step 8: 4-Amino-5-hydroxymethyl-2-methylpyrimidine diphosphate + 2-(2-Carboxy-4-methylthiazol-5-yl)ethyl phosphate => Thiamin monophosphate. 4-Amino-5-hydroxymethyl-2-methylpyrimidine diphosphate + 2-(2-Carboxy-4-methylthiazol-5-yl)ethyl phosphate <=> Thiamin monophosphate + Diphosphate + CO2 (R10712, EC 2.5.1.3). Catalysed by thiamine-phosphate pyrophosphorylase: H650_16550.
Step 9: Thiamin monophosphate => Thiamin diphosphate. ATP + Thiamin monophosphate <=> ADP + Thiamin diphosphate (R00617, EC 2.7.4.16). Catalysed by thiamine-monophosphate kinase: H650_20575.

## Reaction sequence 2
Step 1: 5-(2-Hydroxyethyl)-4-methylthiazole => 4-Methyl-5-(2-phosphooxyethyl)thiazole. ATP + 5-(2-Hydroxyethyl)-4-methylthiazole <=> ADP + 4-Methyl-5-(2-phosphooxyethyl)thiazole (R04448, EC 2.7.1.50). Catalysed by hydroxyethylthiazole kinase: H650_06265.
Step 2: New starting compound: 4-Amino-5-hydroxymethyl-2-methylpyrimidine => 4-Amino-2-methyl-5-(phosphooxymethyl)pyrimidine. ATP + 4-Amino-5-hydroxymethyl-2-methylpyrimidine <=> ADP + 4-Amino-2-methyl-5-(phosphooxymethyl)pyrimidine (R03471, EC 2.7.1.49). Catalysed by hydroxymethylpyrimidine/phosphomethylpyrimidine kinase: H650_06260.
Step 3: 4-Amino-2-methyl-5-(phosphooxymethyl)pyrimidine => 4-Amino-5-hydroxymethyl-2-methylpyrimidine diphosphate. Reaction R04509 (H650_06260), as in step 7 of reaction sequence 1.
Step 4: 4-Amino-5-hydroxymethyl-2-methylpyrimidine diphosphate + 4-Methyl-5-(2-phosphooxyethyl)thiazole => Thiamin monophosphate. 4-Amino-5-hydroxymethyl-2-methylpyrimidine diphosphate + 4-Methyl-5-(2-phosphooxyethyl)thiazole <=> Diphosphate + Thiamin monophosphate (R03223, EC 2.5.1.3). Catalysed by thiamine-phosphate pyrophosphorylase: H650_16550.

## Further reactions
- Thiamin monophosphate => Thiamine. Thiamin monophosphate + H2O <=> Thiamine + Orthophosphate (R02135, EC 3.1.3.1, 3.1.3.100). Catalysed by alkaline phosphatase: H650_20355; ribosome biogenesis GTPase / thiamine phosphate phosphatase: H650_17470.
- Thiamin diphosphate => Thiamin monophosphate. Thiamin diphosphate + H2O <=> Thiamin monophosphate + Orthophosphate (R00615, EC 3.6.1.-). Catalysed by ribosome biogenesis GTPase / thiamine phosphate phosphatase: H650_17470.
- Thiamin diphosphate => Thiamin triphosphate. Thiamin diphosphate + ADP <=> Thiamin triphosphate + AMP (R11319, EC 2.7.4.3). Catalysed by adenylate kinase: adk (H650_20970).
- Thiamine => Thiamin monophosphate. ATP + Thiamine <=> ADP + Thiamin monophosphate (R02134, EC 2.7.1.89). Catalysed by thiamine kinase: H650_24630.
- D-Glyceraldehyde 3-phosphate + Pyruvate => 1-Deoxy-D-xylulose 5-phosphate. Pyruvate + D-Glyceraldehyde 3-phosphate <=> 1-Deoxy-D-xylulose 5-phosphate + CO2 (R05636, EC 2.2.1.7). Catalysed by 1-deoxy-D-xylulose-5-phosphate synthase: H650_20590.
- [Enzyme]-cysteine + L-Cysteine => [Enzyme]-S-sulfanylcysteine. [Enzyme]-cysteine + L-Cysteine <=> [Enzyme]-S-sulfanylcysteine + L-Alanine (R07460, EC 2.8.1.7). Catalysed by cysteine desulfurase: H650_03255, H650_08475.

The pathway described above: Thiamine metabolism - Enterobacter sp. R4-368
KEGG pathway enr00730
Class: Metabolism > Metabolism of cofactors and vitamins

## Modules complete in this genome
- Thiamine biosynthesis, prokaryotes, AIR (+ DXP/tyrosine) => TMP/TPP (M00127)
- Thiamine salvage pathway, HMP/HET => TMP (M00899)
